One subsystem of 06_mko_excel_model (xinlia/BuildGEM), a genome-scale metabolic model of Methylomonas koyamae: 16 reactions.
The model file names no subsystems; reactions are grouped by the subsystem or pathway that their identifiers have in BiGG, VMH, KEGG or MetaCyc, so a group may be only a fragment of its pathway.

- Sedoheptulose 7-phosphate => D-Glycero-D-manno-heptose 7-phosphate in the cytosol. Sedoheptulose 7-phosphate isomerase (EC 5.3.1.28), no gene assigned. KEGG R05645, R09768; MetaNetX MNXR139387.
- ATP + D-Glycero-D-manno-heptose 7-phosphate => D-Glycero-D-manno-heptose 1,7-bisphosphate + ADP + H+ in the cytosol. D-glycero-D-manno-heptose 7-phosphate kinase, no gene assigned. KEGG R05646; MetaNetX MNXR143147.
- D-Glycero-D-manno-heptose 1,7-bisphosphate + H2O => D-Glycero-D-manno-heptose 1-phosphate + Phosphate in the cytosol. D-glycero-D-manno-heptose 1,7-bisphosphate phosphatase, no gene assigned. KEGG R05647; MetaNetX MNXR100380.
- D-Glycero-D-manno-heptose 1-phosphate + ATP + H+ => ADP-D-glycero-D-manno-heptose + Diphosphate in the cytosol. D-glycero-D-manno-hepose 1-phosphate adenyltransferase (EC 2.7.7.70), no gene assigned. Rhea 27465, 27466; KEGG R05644; MetaNetX MNXR100378.
- ADP-D-glycero-D-manno-heptose => ADP-L-glycero-D-manno-heptose in the cytosol. ADP-D-glycero-D-manno-heptose epimerase (EC 5.1.3.20), no gene assigned. Rhea 17577, 17578; KEGG R05176; MetaNetX MNXR95551.
- (R)-3-Hydroxytetradecanoyl-[acyl-carrier protein] + UDP-N-acetyl-D-glucosamine => Acyl carrier protein + UDP-3-O-(3-hydroxytetradecanoyl)-N-acetylglucosamine in the cytosol. UDP-N-acetylglucosamine acyltransferase (EC 2.3.1.129), no gene assigned. KEGG R04567; MetaNetX MNXR105028.
- UDP-3-O-(3-hydroxytetradecanoyl)-N-acetylglucosamine + H2O => UDP-3-O-(3-hydroxytetradecanoyl)-D-glucosamine + Acetate in the cytosol. UDP-3-O-acetylglucosamine deacetylase (EC 3.5.1.108), no gene assigned. Rhea 25209, 25210; KEGG R04587; MetaNetX MNXR105110.
- (R)-3-Hydroxytetradecanoyl-[acyl-carrier protein] + UDP-3-O-(3-hydroxytetradecanoyl)-D-glucosamine => Acyl carrier protein + H+ + UDP-2,3-bis(3-hydroxytetradecanoyl)glucosamine in the cytosol. UDP-3-O-(3-hydroxymyristoyl)glucosamine acyltransferase (EC 2.3.1.191), no gene assigned. KEGG R04550; MetaNetX MNXR105007.
- 2,3-Bis(3-hydroxytetradecanoyl)-beta-D-glucosaminyl 1-phosphate + UDP-2,3-bis(3-hydroxytetradecanoyl)glucosamine => Lipid A Disaccharide + H+ + UDP in the cytosol. Lipid A disaccaride synthase (EC 2.4.1.182), no gene assigned. Rhea 22668, 22669; KEGG R04606; MetaNetX MNXR101119.
- ATP + Lipid A Disaccharide => 2,3,2'3'-Tetrakis(beta-hydroxymyristoyl)-D-glucosaminyl-1,6-beta-D-glucosamine 1,4'-bisphosphate + ADP + H+ in the cytosol. Tetraacyldisaccharide 4'kinase (EC 2.7.1.130), no gene assigned. Rhea 20700, 20701; KEGG R04657; MetaNetX MNXR104762.
- CMP-3-deoxy-D-manno-octulosonate + 2,3,2'3'-Tetrakis(beta-hydroxymyristoyl)-D-glucosaminyl-1,6-beta-D-glucosamine 1,4'-bisphosphate => CMP + H+ + KDO-lipid IV(A) in the cytosol. 3-deoxy-D-manno-octulosonic acid transferase (EC 2.4.99.12), no gene assigned. Rhea 28066, 28067; KEGG R04658; MetaNetX MNXR101683.
- CMP-3-deoxy-D-manno-octulosonate + KDO-lipid IV(A) => KDO(2)-lipid IV(A) + CMP + H+ in the cytosol. 3-deoxy-D-manno-octulosonic acid transferase (EC 2.4.99.13), no gene assigned. Rhea 28062, 28063; KEGG R05074, R06285; MetaNetX MNXR101684.
- H2O + UDP-2,3-bis(3-hydroxytetradecanoyl)glucosamine => 2 H+ + 2,3-Bis(3-hydroxytetradecanoyl)-beta-D-glucosaminyl 1-phosphate + UMP in the cytosol. UDP-sugar hydrolase (EC 3.6.1.54), no gene assigned. Rhea 25213, 25214; KEGG R04549; MetaNetX MNXR105170.
- D-Arabinose 5-phosphate + H2O + Phosphoenolpyruvate => 3-Deoxy-D-manno-octulosonate 8-phosphate + Phosphate in the cytosol. 3-deoxy -D-manno-octulosonic -acid 8-phosphate synthase (EC 2.5.1.55), no gene assigned. Rhea 14053, 14054; KEGG R03254; MetaNetX MNXR141202.
- H2O + 3-Deoxy-D-manno-octulosonate 8-phosphate => 3-Deoxy-D-manno-2-octulosonate + Phosphate in the cytosol. 3-deoxy-manno-octulosonate-8-phosphatase (EC 3.1.3.45), no gene assigned. Rhea 11500, 11501; KEGG R03350; MetaNetX MNXR141191.
- CTP + 3-Deoxy-D-manno-2-octulosonate => CMP-3-deoxy-D-manno-octulosonate + Diphosphate in the cytosol. 3-deoxy-manno-octulosonate cytidylyltransferase (EC 2.7.7.38), no gene assigned. Rhea 23448, 23449; KEGG R03351; MetaNetX MNXR100932.

Subsystem: Lipopolysaccharide Biosynthesis / Recycling